One subsystem of Path2Models BMID000000141891, a genome-scale metabolic model of Rhizobium leguminosarum bv. trifolii (strain WSM1325): 11 reactions and 15 genes.
The model assigns no subsystems; reactions are grouped by the KEGG pathway of their KEGG reaction, so a group may be only a fragment of its pathway. Arrows are two-way because the pipeline did not curate directions.

reaction | equation | compartment | EC | gene rule | PMID
ATP:thiamine-diphosphate phosphotransferase | Thiamin triphosphate + ADP <-> ATP + Thiamine diphosphate | intracellular | 2.7.4.15, 2.7.6.2 | Rleg_4138 | -
ATP:thiamine diphosphotransferase | H(+) + AMP + Thiamine diphosphate <-> ATP + Thiamine | intracellular | 2.7.6.2 | Rleg_4138 | -
Thiamin hydrolase | H2O + Thiamine <-> H(+) + 4-amino-5-hydroxymethyl-2-methylpyrimidine + 5-(2-hydroxyethyl)-4-methylthiazole | intracellular | 3.5.99.2 | Rleg_4521 or Rleg_6167 | -
ATP:4-amino-5-hydroxymethyl-2-methylpyrimidine 5-phosphotransferase | H(+) + ADP + 4-amino-2-methyl-5-phosphonatomethylpyrimidine(2-) <-> ATP + 4-amino-5-hydroxymethyl-2-methylpyrimidine | intracellular | 2.7.1.49 | Rleg_6681 or MetaCyc_GHX2_5580_MONOMER | -
ATP:4-methyl-5-(2-hydroxyethyl)-thiazole 2-phosphotransferase | H(+) + ADP + 4-methyl-5-(2-phosphonatooxyethyl)thiazole(2-) <-> ATP + 5-(2-hydroxyethyl)-4-methylthiazole | intracellular | 2.7.1.50 | Rleg_6679 or MetaCyc_GHX2_5578_MONOMER | -
Thiamin-triphosphate phosphohydrolase | Thiamin triphosphate + H2O <-> H(+) + Thiamine diphosphate + phosphate | intracellular | 3.6.1.28 | Rleg_4138 | -
ATP:thiamin-phosphate phosphotransferase | ATP + thiamine(1+) monophosphate(2-) <-> ADP + Thiamine diphosphate | intracellular | 2.7.4.16 | - | -
L-cysteine:[ThiI] sulfurtransferase | L-cysteine zwitterion + [Enzyme]-cysteine <-> L-alanine zwitterion + [Enzyme]-S-sulfanylcysteine | intracellular | 2.8.1.7 | Rleg_2103 or Rleg_2108 | -
ATP:4-amino-2-methyl-5-phosphomethylpyrimidine phosphotransferase | 2-Methyl-4-amino-5-hydroxymethylpyrimidine diphosphate + ADP <-> ATP + 4-amino-2-methyl-5-phosphonatomethylpyrimidine(2-) | intracellular | 2.7.4.7 | Rleg_6681 or MetaCyc_GHX2_5580_MONOMER | -
2-methyl-4-amino-5-hydroxymethylpyrimidine-diphosphate:4-methyl-5-(2-phosphoethyl)-thiazole 2-methyl-4-aminopyridine-5-methenyltransferase | H(+) + 2-Methyl-4-amino-5-hydroxymethylpyrimidine diphosphate + 4-methyl-5-(2-phosphonatooxyethyl)thiazole(2-) <-> diphosphate(3-) + thiamine(1+) monophosphate(2-) | intracellular | 2.5.1.3 | Rleg_3568 or Rleg_6680 or MetaCyc_GHX2_3609_MONOMER or MetaCyc_GHX2_5579_MONOMER | -
1-Deoxy-D-xylulose-5-phosphate pyruvate-lyase (carboxylating) | H(+) + pyruvate + D-glyceraldehyde 3-phosphate <-> CO(2) + 1-deoxy-D-xylulose 5-phosphate(2-) | intracellular | 2.2.1.7 | Rleg_0607 or MetaCyc_GHX2_614_MONOMER | -

Genes: Rleg_4138, Rleg_4521, Rleg_6167, Rleg_2103, Rleg_2108, Rleg_6679, MetaCyc_GHX2_5578_MONOMER, Rleg_6681, MetaCyc_GHX2_5580_MONOMER, Rleg_3568, Rleg_6680, MetaCyc_GHX2_3609_MONOMER, MetaCyc_GHX2_5579_MONOMER, Rleg_0607, MetaCyc_GHX2_614_MONOMER

Subsystem: Thiamine metabolism